GCA_000742135.1 (dienerlab/2026_strain_course): adenosine nucleotides degradation II
Organism: an organism or community that the file does not name
28 reactions and 10 genes.

reaction | equation | compartment | EC | gene rule | PMID
Adenosine 5'-monophosphate phosphohydrolase | H2O + AMP → Phosphate + Adenosine | cytosol | 3.1.3.5 | KN046818_1_1178 or KN046818_1_3472 or KN046818_1_4265 or KN046818_1_431 or KN046818_1_801 or KN046818_1_937 | -
Adenosine aminohydrolase | H2O + H+ + Adenosine → NH3 + Inosine | cytosol | 3.5.4.4 | KN046818_1_2383 or KN046818_1_3645 | -
inosine:phosphate alpha-D-ribosyltransferase | Phosphate + Inosine ⇌ Ribose 1-phosphate + HYXN | cytosol | 2.4.2.1 | KN046818_1_3645 or KN046818_1_441 | -
Deoxyinosine:orthophosphate ribosyltransferase | Phosphate + Deoxyinosine ⇌ HYXN + deoxyribose-1-phosphate | cytosol | 2.4.2.2, 2.4.2.4 | KN046818_1_3645 or KN046818_1_439 or KN046818_1_441 | -
Deoxyguanosine:orthophosphate ribosyltransferase | Phosphate + Deoxyguanosine ⇌ Guanine + deoxyribose-1-phosphate | cytosol | 2.4.2.2, 2.4.2.4 | KN046818_1_3645 or KN046818_1_439 or KN046818_1_441 | -
guanosine:phosphate alpha-D-ribosyltransferase | Phosphate + Guanosine ⇌ Ribose 1-phosphate + Guanine | cytosol | 2.4.2.1 | KN046818_1_3645 or KN046818_1_441 | -
Adenosine:phosphate alpha-D-ribosyltransferase | Phosphate + Adenosine ⇌ Adenine + Ribose 1-phosphate | cytosol | 2.4.2.1 | KN046818_1_3645 or KN046818_1_441 | -
Deoxyadenosine:orthophosphate ribosyltransferase | Phosphate + Deoxyadenosine ⇌ Adenine + deoxyribose-1-phosphate | cytosol | 2.4.2.1 | KN046818_1_3645 or KN046818_1_441 | -
deoxyuridine:orthophosphate 2-deoxy-D-ribosyltransferase | Phosphate + Deoxyuridine ⇌ Uracil + deoxyribose-1-phosphate | cytosol | 2.4.2.2, 2.4.2.4 | KN046818_1_3645 or KN046818_1_439 or KN046818_1_441 | -
purine-nucleoside:phosphate ribosyltransferase | Phosphate + Nebularine ⇌ Ribose 1-phosphate + Purine | cytosol | 2.4.2.1 | KN046818_1_3645 or KN046818_1_441 | -
Cytidine-5'-monophosphate phosphohydrolase | H2O + CMP → Phosphate + Cytidine | cytosol | 3.1.3.5 | KN046818_1_1178 or KN046818_1_3472 or KN046818_1_4265 or KN046818_1_431 or KN046818_1_801 or KN046818_1_937 | -
Uridine 5'-monophosphate phosphohydrolase | H2O + UMP → Phosphate + Uridine | cytosol | 3.1.3.5 | KN046818_1_1178 or KN046818_1_3472 or KN046818_1_4265 or KN046818_1_431 or KN046818_1_801 or KN046818_1_937 | -
Inosine 5'-monophosphate phosphohydrolase | H2O + IMP → Phosphate + Inosine | cytosol | 3.1.3.5 | KN046818_1_1178 or KN046818_1_3472 or KN046818_1_4265 or KN046818_1_431 or KN046818_1_801 or KN046818_1_937 | -
Guanosine 5'-monophosphate phosphohydrolase | H2O + GMP → Phosphate + Guanosine | cytosol | 3.1.3.5 | KN046818_1_1178 or KN046818_1_3472 or KN046818_1_4265 or KN046818_1_431 or KN046818_1_801 or KN046818_1_937 | -
Thymidylate 5'-phosphohydrolase | H2O + dTMP → Phosphate + Thymidine | cytosol | 3.1.3.5 | KN046818_1_1178 or KN046818_1_3472 or KN046818_1_4265 or KN046818_1_431 or KN046818_1_801 or KN046818_1_937 | -
2'-Deoxycytidine 5'-monophosphate phosphohydrolase | H2O + dCMP → Phosphate + Deoxycytidine | cytosol | 3.1.3.5 | KN046818_1_1178 or KN046818_1_3472 or KN046818_1_4265 or KN046818_1_431 or KN046818_1_801 or KN046818_1_937 | -
2'-Deoxyguanosine 5'-monophosphate phosphohydrolase | H2O + dGMP → Phosphate + Deoxyguanosine | cytosol | 3.1.3.5 | KN046818_1_1178 or KN046818_1_3472 or KN046818_1_4265 or KN046818_1_431 or KN046818_1_801 or KN046818_1_937 | -
2'-Deoxyadenosine 5'-monophosphate phosphohydrolase | H2O + dAMP → Phosphate + Deoxyadenosine | cytosol | 3.1.3.5 | KN046818_1_1178 or KN046818_1_3472 or KN046818_1_4265 or KN046818_1_431 or KN046818_1_801 or KN046818_1_937 | -
Deoxyadenosine aminohydrolase | H2O + H+ + Deoxyadenosine → NH3 + Deoxyinosine | cytosol | 3.5.4.4 | KN046818_1_2383 or KN046818_1_3645 | -
2'-Deoxyuridine 5'-monophosphate phosphohydrolase | H2O + dUMP → Phosphate + Deoxyuridine | cytosol | 3.1.3.5 | KN046818_1_1178 or KN046818_1_3472 or KN046818_1_4265 or KN046818_1_431 or KN046818_1_801 or KN046818_1_937 | -
Nicotinamide ribonucleotide phosphohydrolase | H2O + Nicotinamide ribonucleotide → Phosphate + N-Ribosylnicotinamide | cytosol | 3.1.3.5 | KN046818_1_1178 or KN046818_1_3472 or KN046818_1_4265 or KN046818_1_431 or KN046818_1_801 or KN046818_1_937 | -
N-Ribosylnicotinamide:orthophosphate ribosyltransferase | Phosphate + N-Ribosylnicotinamide → H+ + Ribose 1-phosphate + Nicotinamide | cytosol | 2.4.2.1 | KN046818_1_3645 or KN046818_1_441 | -
Xanthosine 5'-phosphate phosphohydrolase | H2O + XMP → Phosphate + Xanthosine | cytosol | 3.1.3.5 | KN046818_1_1178 or KN046818_1_3472 or KN046818_1_4265 or KN046818_1_431 or KN046818_1_801 or KN046818_1_937 | -
Xanthosine:orthophosphate ribosyltransferase | Phosphate + Xanthosine → Ribose 1-phosphate + XAN | cytosol | 2.4.2.1 | KN046818_1_3645 or KN046818_1_441 | -
Nicotinate D-ribonucleotide phosphohydrolase | H2O + Nicotinate ribonucleotide → Phosphate + Nicotinate D-ribonucleoside | cytosol | 3.1.3.5 | KN046818_1_1178 or KN046818_1_3472 or KN046818_1_4265 or KN046818_1_431 or KN046818_1_801 or KN046818_1_937 | -
Nicotinate D-ribonucleoside:orthophosphate ribosyltransferase | Phosphate + Nicotinate D-ribonucleoside → H+ + Ribose 1-phosphate + Niacin | cytosol | 2.4.2.1 | KN046818_1_3645 or KN046818_1_441 | -
5'-ribonucleotide phosphohydrolase | H2O + 5'-Ribonucleotide → Phosphate + H+ + Ribonucleoside | cytosol | 3.1.3.5 | KN046818_1_1178 or KN046818_1_3472 or KN046818_1_4265 or KN046818_1_431 or KN046818_1_801 or KN046818_1_937 | -
5'-nucleotidase (dIMP) | H2O + dIMP → Phosphate + Deoxyinosine | cytosol | 3.1.3.5 | KN046818_1_1178 or KN046818_1_3472 or KN046818_1_4265 or KN046818_1_431 or KN046818_1_801 or KN046818_1_937 | -

Genes: KN046818_1_1178, KN046818_1_3472, KN046818_1_4265, KN046818_1_431, KN046818_1_801, KN046818_1_937, KN046818_1_2383, KN046818_1_3645, KN046818_1_441, KN046818_1_439